phaeogem Ectocarpus sp2 MALE: ascorbate recycling (cytosolic)
Organism: Ectocarpus
4 reactions and 6 genes.

reaction | equation | compartment | EC | gene rule | PMID
NADH:monodehydroascorbate oxidoreductase | 2 monodehydroascorbate radical + NADH → H+ + 2 L-ascorbate + NAD+ | cytosol | - | (Ecto_sp2_M_contig6544_13474_1) or (Ecto_sp2_M_contig2181_6086_1) or (Ecto_sp2_M_contig2393_6665_1 and Ecto_sp2_M_contig6544_13474_1) or (Ecto_sp2_M_contig2393_6665_1) or (Ecto_sp2_M_contig2181_6086_1 and Ecto_sp2_M_contig2393_6665_1 and Ecto_sp2_M_contig6544_13474_1) | -
ascorbate oxidase | an oxidized electron carrier + 2 L-ascorbate + 2 H+ → a reduced two electron carrier + 2 monodehydroascorbate radical | cytosol | - | - | -
rxn02280 | 2 monodehydroascorbate radical → L-ascorbate + dehydroascorbate + 2 H+ | cytosol | - | - | -
Glutathione:dehydroascorbate oxidoreductase | dehydroascorbate + 2 glutathione → L-ascorbate + glutathione disulfide | cytosol | - | (Ecto_sp2_M_contig2234_6257_1) or (Ecto_sp2_M_contig4073_10045_1) or (Ecto_sp2_M_contig8839_15826_1) | -

Genes: Ecto_sp2_M_contig6544_13474_1, Ecto_sp2_M_contig2181_6086_1, Ecto_sp2_M_contig2393_6665_1, Ecto_sp2_M_contig2234_6257_1, Ecto_sp2_M_contig4073_10045_1, Ecto_sp2_M_contig8839_15826_1